AGORA2 Escherichia coli KTE233: Transport, periplasmatic (part 1 of 6)
Organism: Escherichia coli KTE233
1157 reactions.

- 1,5-Diaminopentane [extracellular space] ⇌ 1,5-Diaminopentane [periplasm]. 1,5-Diaminopentane diffusion extracellular to periplasm, no gene assigned.
- 1,5-Diaminopentane [cytosol] → 1,5-Diaminopentane [periplasm]. 1,5-Diaminopentane (cadaverine) export, periplasmatic, no gene assigned.
- 1-hydroxy S-ibuprofen-glucuronide [extracellular space] ⇌ 1-hydroxy S-ibuprofen-glucuronide [periplasm]. 1-hydroxy S-ibuprofen-glucuronide diffusion extracellular to periplasm, no gene assigned.
- 1-hydroxy S-ibuprofen-glucuronide [periplasm] + H+ [periplasm] → 1-hydroxy S-ibuprofen-glucuronide [cytosol] + H+ [cytosol]. Glucuronate transport in via proton symport (in),1-hydroxy S-ibuprofen-glucuronide, periplasmatic, no gene assigned.
- 1-hydroxy S-ibuprofen [cytosol] → 1-hydroxy S-ibuprofen [periplasm]. beta-glucuronidase reaction product export,1-hydroxy S-ibuprofen, periplasmatic, no gene assigned.
- 1-hydroxy S-ibuprofen [extracellular space] ⇌ 1-hydroxy S-ibuprofen [periplasm]. 1-hydroxy S-ibuprofen diffusion extracellular to periplasm, no gene assigned.
- 1-OH-midazolam-glucuronide [extracellular space] ⇌ 1-OH-midazolam-glucuronide [periplasm]. 1-OH-midazolam-glucuronide diffusion extracellular to periplasm, no gene assigned.
- 1-OH-midazolam-glucuronide [periplasm] + H+ [periplasm] → 1-OH-midazolam-glucuronide [cytosol] + H+ [cytosol]. Glucuronate transport in via proton symport 1-OH-midazolam-glucuronide, periplasmatic, no gene assigned.
- 1-OH-midazolam [cytosol] → 1-OH-midazolam [periplasm]. beta-glucuronidase reaction product export 1-OH-midazolam, periplasmatic, no gene assigned.
- 1-OH-midazolam [extracellular space] ⇌ 1-OH-midazolam [periplasm]. 1-OH-midazolam diffusion extracellular to periplasm, no gene assigned.
- 2-Dehydro-3-deoxy-D-gluconate [extracellular space] ⇌ 2-Dehydro-3-deoxy-D-gluconate [periplasm]. 2-Dehydro-3-deoxy-D-gluconate diffusion extracellular to periplasm, no gene assigned.
- 2-Dehydro-3-deoxy-D-gluconate [periplasm] + H+ [periplasm] ⇌ 2-Dehydro-3-deoxy-D-gluconate [cytosol] + H+ [cytosol]. 2-dehydro-3-deoxy-D-gluconate transport via proton symport, reversible, periplasmatic, no gene assigned.
- 2-Demethylmenaquinone 8 [extracellular space] ⇌ 2-Demethylmenaquinone 8 [periplasm]. 2-Demethylmenaquinone 8 diffusion extracellular to periplasm, no gene assigned.
- 2-Demethylmenaquinone 8 [periplasm] + ATP [cytosol] + H2O [cytosol] → 2-Demethylmenaquinone 8 [cytosol] + ADP [cytosol] + H+ [cytosol] + phosphate [cytosol]. 2-Demethylmenaquinone 8 uptake via ABC transporter, periplasmatic, no gene assigned.
- 2-hydroxy-atorvastatin-acyl-glucuronide [extracellular space] ⇌ 2-hydroxy-atorvastatin-acyl-glucuronide [periplasm]. 2-hydroxy-atorvastatin-acyl-glucuronide diffusion extracellular to periplasm, no gene assigned.
- 2-hydroxy-atorvastatin-acyl-glucuronide [periplasm] + H+ [periplasm] → 2-hydroxy-atorvastatin-acyl-glucuronide [cytosol] + H+ [cytosol]. Glucuronate transport in via proton symport 2-hydroxy-atorvastatin-acyl-glucuronide, periplasmatic, no gene assigned.
- 2-hydroxy-atorvastatin-acid / ortho-hydroxy-atorvastatin acid [cytosol] → 2-hydroxy-atorvastatin-acid / ortho-hydroxy-atorvastatin acid [periplasm]. beta-glucuronidase reaction product export 2-hydroxy-atorvastatin-acid / ortho-hydroxy-atorvastatin acid, periplasmatic, no gene assigned.
- 2-hydroxy-atorvastatin-acid / ortho-hydroxy-atorvastatin acid [extracellular space] ⇌ 2-hydroxy-atorvastatin-acid / ortho-hydroxy-atorvastatin acid [periplasm]. 2-hydroxy-atorvastatin-acid / ortho-hydroxy-atorvastatin acid diffusion extracellular to periplasm, no gene assigned.
- 2-hydroxy-atorvastatin-lactone-glucuronide [extracellular space] ⇌ 2-hydroxy-atorvastatin-lactone-glucuronide [periplasm]. 2-hydroxy-atorvastatin-lactone-glucuronide diffusion extracellular to periplasm, no gene assigned.
- 2-hydroxy-atorvastatin-lactone-glucuronide [periplasm] + H+ [periplasm] → 2-hydroxy-atorvastatin-lactone-glucuronide [cytosol] + H+ [cytosol]. Glucuronate transport in via proton symport 2-hydroxy-atorvastatin-lactone-glucuronide, periplasmatic, no gene assigned.
- 2-hydroxy-atorvastatin-lactone / ortho-hydroxy-atorvastatin lactone [cytosol] → 2-hydroxy-atorvastatin-lactone / ortho-hydroxy-atorvastatin lactone [periplasm]. beta-glucuronidase reaction product export 2-hydroxy-atorvastatin-lactone / ortho-hydroxy-atorvastatin lactone, periplasmatic, no gene assigned.
- 2-hydroxy-atorvastatin-lactone / ortho-hydroxy-atorvastatin lactone [extracellular space] ⇌ 2-hydroxy-atorvastatin-lactone / ortho-hydroxy-atorvastatin lactone [periplasm]. 2-hydroxy-atorvastatin-lactone / ortho-hydroxy-atorvastatin lactone diffusion extracellular to periplasm, no gene assigned.
- 2-hydroxy S-ibuprofen-glucuronide [extracellular space] ⇌ 2-hydroxy S-ibuprofen-glucuronide [periplasm]. 2-hydroxy S-ibuprofen-glucuronide diffusion extracellular to periplasm, no gene assigned.
- 2-hydroxy S-ibuprofen-glucuronide [periplasm] + H+ [periplasm] → 2-hydroxy S-ibuprofen-glucuronide [cytosol] + H+ [cytosol]. Glucuronate transport in via proton symport (in),2-hydroxy S-ibuprofen-glucuronide, periplasmatic, no gene assigned.
- 2-hydroxy-S-ibuprofen [cytosol] → 2-hydroxy-S-ibuprofen [periplasm]. beta-glucuronidase reaction product export,2-hydroxy-S-ibuprofen, periplasmatic, no gene assigned.
- 2-hydroxy-S-ibuprofen [extracellular space] ⇌ 2-hydroxy-S-ibuprofen [periplasm]. 2-hydroxy-S-ibuprofen diffusion extracellular to periplasm, no gene assigned.
- 2-Hydroxyphenylacetate [extracellular space] ⇌ 2-Hydroxyphenylacetate [periplasm]. 2-Hydroxyphenylacetate diffusion extracellular to periplasm, no gene assigned.
- 2-Hydroxyphenylacetate [periplasm] + H+ [periplasm] ⇌ 2-Hydroxyphenylacetate [cytosol] + H+ [cytosol]. 2-Hydroxyphenylacetate transport in via proton symport reversible, periplasmatic, no gene assigned.
- 2-Oxobutanoate [extracellular space] ⇌ 2-Oxobutanoate [periplasm]. 2-Oxobutanoate diffusion extracellular to periplasm, no gene assigned.
- 2-Oxobutanoate [periplasm] + H+ [periplasm] ⇌ 2-Oxobutanoate [cytosol] + H+ [cytosol]. 2-Oxobutanoate transport via proton symport, reversible, periplasmatic, no gene assigned.
- 2-Hydroxy Carbamazepine Glucuronide [extracellular space] ⇌ 2-Hydroxy Carbamazepine Glucuronide [periplasm]. 2-Hydroxy Carbamazepine Glucuronide diffusion extracellular to periplasm, no gene assigned.
- 2-Hydroxy Carbamazepine Glucuronide [periplasm] + H+ [periplasm] → 2-Hydroxy Carbamazepine Glucuronide [cytosol] + H+ [cytosol]. Glucuronate transport in via proton symport 2-Hydroxy Carbamazepine Glucuronide, periplasmatic, no gene assigned.
- 2-Hydroxycarbamazepine [cytosol] → 2-Hydroxycarbamazepine [periplasm]. beta-glucuronidase reaction product export 2-Hydroxycarbamazepine, periplasmatic, no gene assigned.
- 2-Hydroxycarbamazepine [extracellular space] ⇌ 2-Hydroxycarbamazepine [periplasm]. 2-Hydroxycarbamazepine diffusion extracellular to periplasm, no gene assigned.
- 2-Hydroxymetronidazole Glucuronide [extracellular space] ⇌ 2-Hydroxymetronidazole Glucuronide [periplasm]. 2-Hydroxymetronidazole Glucuronide diffusion extracellular to periplasm, no gene assigned.
- 2-Hydroxymetronidazole Glucuronide [periplasm] + H+ [periplasm] → 2-Hydroxymetronidazole Glucuronide [cytosol] + H+ [cytosol]. Glucuronate transport in via proton symport 2-Hydroxymetronidazole Glucuronide, periplasmatic, no gene assigned.
- 2-Hydroxymetronidazole [cytosol] → 2-Hydroxymetronidazole [periplasm]. beta-glucuronidase reaction product export 2-Hydroxymetronidazole, periplasmatic, no gene assigned.
- 2-Hydroxymetronidazole [extracellular space] ⇌ 2-Hydroxymetronidazole [periplasm]. 2-Hydroxymetronidazole diffusion extracellular to periplasm, no gene assigned.
- (3,4-dihydroxyphenyl)acetate [extracellular space] ⇌ (3,4-dihydroxyphenyl)acetate [periplasm]. (3,4-dihydroxyphenyl)acetate diffusion extracellular to periplasm, no gene assigned.
- (3,4-dihydroxyphenyl)acetate [periplasm] + H+ [periplasm] ⇌ (3,4-dihydroxyphenyl)acetate [cytosol] + H+ [cytosol]. (3,4-dihydroxyphenyl)acetate transport in via proton symport reversible, periplasmatic, no gene assigned.
- L-dopa [extracellular space] ⇌ L-dopa [periplasm]. L-dopa diffusion extracellular to periplasm, no gene assigned.
- L-dopa [periplasm] + Dopamine [cytosol] ⇌ L-dopa [cytosol] + Dopamine [periplasm]. L-Dopa/Dopamine antiport, periplasmatic, no gene assigned.
- Dopamine [extracellular space] ⇌ Dopamine [periplasm]. Dopamine diffusion extracellular to periplasm, no gene assigned.
- 3-hydroxy S-ibuprofen-glucuronide [extracellular space] ⇌ 3-hydroxy S-ibuprofen-glucuronide [periplasm]. 3-hydroxy S-ibuprofen-glucuronide diffusion extracellular to periplasm, no gene assigned.
- 3-hydroxy S-ibuprofen-glucuronide [periplasm] + H+ [periplasm] → 3-hydroxy S-ibuprofen-glucuronide [cytosol] + H+ [cytosol]. Glucuronate transport in via proton symport (in),3-hydroxy S-ibuprofen-glucuronide, periplasmatic, no gene assigned.
- 3-hydroxy S-ibuprofen [cytosol] → 3-hydroxy S-ibuprofen [periplasm]. beta-glucuronidase reaction product export,3-hydroxy S-ibuprofen, periplasmatic, no gene assigned.
- 3-hydroxy S-ibuprofen [extracellular space] ⇌ 3-hydroxy S-ibuprofen [periplasm]. 3-hydroxy S-ibuprofen diffusion extracellular to periplasm, no gene assigned.
- 3-Hydroxyphenylacetate [extracellular space] ⇌ 3-Hydroxyphenylacetate [periplasm]. 3-Hydroxyphenylacetate diffusion extracellular to periplasm, no gene assigned.
- 3-Hydroxyphenylacetate [periplasm] + H+ [periplasm] ⇌ 3-Hydroxyphenylacetate [cytosol] + H+ [cytosol]. 3-Hydroxyphenylacetate transport in via proton symport reversible, periplasmatic, no gene assigned.
- 3-methoxy-acetaminophen [cytosol] → 3-methoxy-acetaminophen [periplasm]. beta-glucuronidase reaction product export 3-methoxy-acetaminophen, periplasmatic, no gene assigned.
- 3-methoxy-acetaminophen [extracellular space] ⇌ 3-methoxy-acetaminophen [periplasm]. 3-methoxy-acetaminophen diffusion extracellular to periplasm, no gene assigned.
- 3-Hydroxy Carbamazepine Glucuronide [extracellular space] ⇌ 3-Hydroxy Carbamazepine Glucuronide [periplasm]. 3-Hydroxy Carbamazepine Glucuronide diffusion extracellular to periplasm, no gene assigned.
- 3-Hydroxy Carbamazepine Glucuronide [periplasm] + H+ [periplasm] → 3-Hydroxy Carbamazepine Glucuronide [cytosol] + H+ [cytosol]. Glucuronate transport in via proton symport 3-Hydroxy Carbamazepine Glucuronide, periplasmatic, no gene assigned.
- 3-Hydroxycarbamazepine [cytosol] → 3-Hydroxycarbamazepine [periplasm]. beta-glucuronidase reaction product export 3-Hydroxycarbamazepine, periplasmatic, no gene assigned.
- 3-Hydroxycarbamazepine [extracellular space] ⇌ 3-Hydroxycarbamazepine [periplasm]. 3-Hydroxycarbamazepine diffusion extracellular to periplasm, no gene assigned.
- 3-Hydroxydesloratadine Glucuronide [extracellular space] ⇌ 3-Hydroxydesloratadine Glucuronide [periplasm]. 3-Hydroxydesloratadine Glucuronide diffusion extracellular to periplasm, no gene assigned.
- 3-Hydroxydesloratadine Glucuronide [periplasm] + H+ [periplasm] → 3-Hydroxydesloratadine Glucuronide [cytosol] + H+ [cytosol]. Glucuronate transport in via proton symport 3-Hydroxydesloratadine Glucuronide, periplasmatic, no gene assigned.
- 3-Hydroxydesloratadine [cytosol] → 3-Hydroxydesloratadine [periplasm]. beta-glucuronidase reaction product export 3-Hydroxydesloratadine, periplasmatic, no gene assigned.
- 3-Hydroxydesloratadine [extracellular space] ⇌ 3-Hydroxydesloratadine [periplasm]. 3-Hydroxydesloratadine diffusion extracellular to periplasm, no gene assigned.
- 3-Hydroxy N-Desethylamiodarone Glucuronide (3-Hydroxy_MDEA_Glc) (M15) [extracellular space] ⇌ 3-Hydroxy N-Desethylamiodarone Glucuronide (3-Hydroxy_MDEA_Glc) (M15) [periplasm]. 3-Hydroxy N-Desethylamiodarone Glucuronide (3-Hydroxy_MDEA_Glc) (M15) diffusion extracellular to periplasm, no gene assigned.
- 3-Hydroxy N-Desethylamiodarone Glucuronide (3-Hydroxy_MDEA_Glc) (M15) [periplasm] + H+ [periplasm] → 3-Hydroxy N-Desethylamiodarone Glucuronide (3-Hydroxy_MDEA_Glc) (M15) [cytosol] + H+ [cytosol]. Glucuronate transport in via proton symport 3-Hydroxy N-Desethylamiodarone Glucuronide (3-Hydroxy_MDEA_Glc) (M15), periplasmatic, no gene assigned.
- 3-Hydroxy N-Desethylamiodarone (3-Hydroxy_MDEA) (M8) [cytosol] → 3-Hydroxy N-Desethylamiodarone (3-Hydroxy_MDEA) (M8) [periplasm]. beta-glucuronidase reaction product export 3-Hydroxy N-Desethylamiodarone (3-Hydroxy_MDEA) (M8), periplasmatic, no gene assigned.
- 3-Hydroxy N-Desethylamiodarone (3-Hydroxy_MDEA) (M8) [extracellular space] ⇌ 3-Hydroxy N-Desethylamiodarone (3-Hydroxy_MDEA) (M8) [periplasm]. 3-Hydroxy N-Desethylamiodarone (3-Hydroxy_MDEA) (M8) diffusion extracellular to periplasm, no gene assigned.
- 3-Hydroxymorphinan O-Glucuronide [extracellular space] ⇌ 3-Hydroxymorphinan O-Glucuronide [periplasm]. 3-Hydroxymorphinan O-Glucuronide diffusion extracellular to periplasm, no gene assigned.
- 3-Hydroxymorphinan O-Glucuronide [periplasm] + H+ [periplasm] → 3-Hydroxymorphinan O-Glucuronide [cytosol] + H+ [cytosol]. Glucuronate transport in via proton symport 3-Hydroxymorphinan O-Glucuronide, periplasmatic, no gene assigned.
- 3-Hydroxymorphinan [cytosol] → 3-Hydroxymorphinan [periplasm]. beta-glucuronidase reaction product export 3-Hydroxymorphinan, periplasmatic, no gene assigned.
- 3-Hydroxymorphinan [extracellular space] ⇌ 3-Hydroxymorphinan [periplasm]. 3-Hydroxymorphinan diffusion extracellular to periplasm, no gene assigned.
- 4-Aminobutanoate [extracellular space] ⇌ 4-Aminobutanoate [periplasm]. 4-Aminobutanoate diffusion extracellular to periplasm, no gene assigned.
- 4-Aminobutanoate [periplasm] + H+ [periplasm] → 4-Aminobutanoate [cytosol] + H+ [cytosol]. 4-aminobutyrate reversible transport in via proton symport, irreversible, periplasmatic, no gene assigned.
- 4-Aminobutanoate [cytosol] + L-glutamate [periplasm] ⇌ 4-Aminobutanoate [periplasm] + L-glutamate [cytosol]. 4-aminobutyrate/glutamate antiport, periplasmatic, no gene assigned.
- 4-Aminobenzoate [extracellular space] ⇌ 4-Aminobenzoate [periplasm]. 4-Aminobenzoate diffusion extracellular to periplasm, no gene assigned.
- 4-Aminobenzoate [periplasm] + H+ [periplasm] → 4-Aminobenzoate [cytosol] + H+ [cytosol]. 4-aminobenzoic acid transport via proton symport, periplasmatic, no gene assigned.
- 4-Dehydroxytempol 1-O-Glucuronide [extracellular space] ⇌ 4-Dehydroxytempol 1-O-Glucuronide [periplasm]. 4-Dehydroxytempol 1-O-Glucuronide diffusion extracellular to periplasm, no gene assigned.
- 4-Dehydroxytempol 1-O-Glucuronide [periplasm] + H+ [periplasm] → 4-Dehydroxytempol 1-O-Glucuronide [cytosol] + H+ [cytosol]. Glucuronate transport in via proton symport 4-Dehydroxytempol 1-O-Glucuronide, periplasmatic, no gene assigned.
- 4-Dehydroxytempol [cytosol] → 4-Dehydroxytempol [periplasm]. beta-glucuronidase reaction product export 4-Dehydroxytempol, periplasmatic, no gene assigned.
- 4-Dehydroxytempol [extracellular space] ⇌ 4-Dehydroxytempol [periplasm]. 4-Dehydroxytempol diffusion extracellular to periplasm, no gene assigned.
- 4-OH-midazolam-glucuronide [extracellular space] ⇌ 4-OH-midazolam-glucuronide [periplasm]. 4-OH-midazolam-glucuronide diffusion extracellular to periplasm, no gene assigned.
- 4-OH-midazolam-glucuronide [periplasm] + H+ [periplasm] → 4-OH-midazolam-glucuronide [cytosol] + H+ [cytosol]. Glucuronate transport in via proton symport 4-OH-midazolam-glucuronide, periplasmatic, no gene assigned.
- (4-hydroxyphenyl)acetaldehyde [extracellular space] ⇌ (4-hydroxyphenyl)acetaldehyde [periplasm]. (4-hydroxyphenyl)acetaldehyde diffusion extracellular to periplasm, no gene assigned.
- (4-hydroxyphenyl)acetaldehyde [periplasm] + H+ [periplasm] ⇌ (4-hydroxyphenyl)acetaldehyde [cytosol] + H+ [cytosol]. (4-hydroxyphenyl)acetaldehyde transport in via proton symport reversible, periplasmatic, no gene assigned.
- 4-OH-midazolam [cytosol] → 4-OH-midazolam [periplasm]. beta-glucuronidase reaction product export 4-OH-midazolam, periplasmatic, no gene assigned.
- 4-OH-midazolam [extracellular space] ⇌ 4-OH-midazolam [periplasm]. 4-OH-midazolam diffusion extracellular to periplasm, no gene assigned.
- 4-Hydroxydiclofenac Glucuronide [extracellular space] ⇌ 4-Hydroxydiclofenac Glucuronide [periplasm]. 4-Hydroxydiclofenac Glucuronide diffusion extracellular to periplasm, no gene assigned.
- 4-Hydroxydiclofenac Glucuronide [periplasm] + H+ [periplasm] → 4-Hydroxydiclofenac Glucuronide [cytosol] + H+ [cytosol]. Glucuronate transport in via proton symport 4-Hydroxydiclofenac Glucuronide, periplasmatic, no gene assigned.
- 4-Hydroxydiclofenac [cytosol] → 4-Hydroxydiclofenac [periplasm]. beta-glucuronidase reaction product export 4-Hydroxydiclofenac, periplasmatic, no gene assigned.
- 4-Hydroxydiclofenac [extracellular space] ⇌ 4-Hydroxydiclofenac [periplasm]. 4-Hydroxydiclofenac diffusion extracellular to periplasm, no gene assigned.
- 4-Hydroxybenzyl Ketoprofen Glucuronide [extracellular space] ⇌ 4-Hydroxybenzyl Ketoprofen Glucuronide [periplasm]. 4-Hydroxybenzyl Ketoprofen Glucuronide diffusion extracellular to periplasm, no gene assigned.
- 4-Hydroxybenzyl Ketoprofen Glucuronide [periplasm] + H+ [periplasm] → 4-Hydroxybenzyl Ketoprofen Glucuronide [cytosol] + H+ [cytosol]. Glucuronate transport in via proton symport 4-Hydroxybenzyl Ketoprofen Glucuronide, periplasmatic, no gene assigned.
- 4-Hydroxybenzyl Ketoprofen [cytosol] → 4-Hydroxybenzyl Ketoprofen [periplasm]. beta-glucuronidase reaction product export 4-Hydroxybenzyl Ketoprofen, periplasmatic, no gene assigned.
- 4-Hydroxybenzyl Ketoprofen [extracellular space] ⇌ 4-Hydroxybenzyl Ketoprofen [periplasm]. 4-Hydroxybenzyl Ketoprofen diffusion extracellular to periplasm, no gene assigned.
- 4-Hydroxy Levamisole Glucuronide [extracellular space] ⇌ 4-Hydroxy Levamisole Glucuronide [periplasm]. 4-Hydroxy Levamisole Glucuronide diffusion extracellular to periplasm, no gene assigned.
- 4-Hydroxy Levamisole Glucuronide [periplasm] + H+ [periplasm] → 4-Hydroxy Levamisole Glucuronide [cytosol] + H+ [cytosol]. Glucuronate transport in via proton symport 4-Hydroxy Levamisole Glucuronide, periplasmatic, no gene assigned.
- 4-Hydroxy Levamisole (M1) [cytosol] → 4-Hydroxy Levamisole (M1) [periplasm]. beta-glucuronidase reaction product export 4-Hydroxy Levamisole (M1), periplasmatic, no gene assigned.
- 4-Hydroxy Levamisole (M1) [extracellular space] ⇌ 4-Hydroxy Levamisole (M1) [periplasm]. 4-Hydroxy Levamisole (M1) diffusion extracellular to periplasm, no gene assigned.
- 4-Hydroxymethamphetamine Glucuronide [extracellular space] ⇌ 4-Hydroxymethamphetamine Glucuronide [periplasm]. 4-Hydroxymethamphetamine Glucuronide diffusion extracellular to periplasm, no gene assigned.
- 4-Hydroxymethamphetamine Glucuronide [periplasm] + H+ [periplasm] → 4-Hydroxymethamphetamine Glucuronide [cytosol] + H+ [cytosol]. Glucuronate transport in via proton symport 4-Hydroxymethamphetamine Glucuronide, periplasmatic, no gene assigned.
- 4-Hydroxymethamphetamine [cytosol] → 4-Hydroxymethamphetamine [periplasm]. beta-glucuronidase reaction product export 4-Hydroxymethamphetamine, periplasmatic, no gene assigned.
- 4-Hydroxymethamphetamine [extracellular space] ⇌ 4-Hydroxymethamphetamine [periplasm]. 4-Hydroxymethamphetamine diffusion extracellular to periplasm, no gene assigned.
- 4-Hydroxypropranolol Glucuronide [extracellular space] ⇌ 4-Hydroxypropranolol Glucuronide [periplasm]. 4-Hydroxypropranolol Glucuronide diffusion extracellular to periplasm, no gene assigned.
- 4-Hydroxypropranolol Glucuronide [periplasm] + H+ [periplasm] → 4-Hydroxypropranolol Glucuronide [cytosol] + H+ [cytosol]. Glucuronate transport in via proton symport 4-Hydroxypropranolol Glucuronide, periplasmatic, no gene assigned.
- 4-Hydroxypropanolol [cytosol] → 4-Hydroxypropanolol [periplasm]. beta-glucuronidase reaction product export 4-Hydroxypropanolol, periplasmatic, no gene assigned.
- 4-Hydroxypropanolol [extracellular space] ⇌ 4-Hydroxypropanolol [periplasm]. 4-Hydroxypropanolol diffusion extracellular to periplasm, no gene assigned.
- 4-Hydroxy Triazolam Glucuronide [extracellular space] ⇌ 4-Hydroxy Triazolam Glucuronide [periplasm]. 4-Hydroxy Triazolam Glucuronide diffusion extracellular to periplasm, no gene assigned.
- 4-Hydroxy Triazolam Glucuronide [periplasm] + H+ [periplasm] → 4-Hydroxy Triazolam Glucuronide [cytosol] + H+ [cytosol]. Glucuronate transport in via proton symport 4-Hydroxy Triazolam Glucuronide, periplasmatic, no gene assigned.
- 4-Hydroxytriazolam [cytosol] → 4-Hydroxytriazolam [periplasm]. beta-glucuronidase reaction product export 4-Hydroxytriazolam, periplasmatic, no gene assigned.
- 4-Hydroxytriazolam [extracellular space] ⇌ 4-Hydroxytriazolam [periplasm]. 4-Hydroxytriazolam diffusion extracellular to periplasm, no gene assigned.
- 4-Hydroxyvoriconazole Glucuronide [extracellular space] ⇌ 4-Hydroxyvoriconazole Glucuronide [periplasm]. 4-Hydroxyvoriconazole Glucuronide diffusion extracellular to periplasm, no gene assigned.
- 4-Hydroxyvoriconazole Glucuronide [periplasm] + H+ [periplasm] → 4-Hydroxyvoriconazole Glucuronide [cytosol] + H+ [cytosol]. Glucuronate transport in via proton symport 4-Hydroxyvoriconazole Glucuronide, periplasmatic, no gene assigned.
- 4-Hydroxyvoriconazole [cytosol] → 4-Hydroxyvoriconazole [periplasm]. beta-glucuronidase reaction product export 4-Hydroxyvoriconazole, periplasmatic, no gene assigned.
- 4-Hydroxyvoriconazole [extracellular space] ⇌ 4-Hydroxyvoriconazole [periplasm]. 4-Hydroxyvoriconazole diffusion extracellular to periplasm, no gene assigned.
- 5-Aminosalicylic Acid (Mesalamine) [extracellular space] ⇌ 5-Aminosalicylic Acid (Mesalamine) [periplasm]. 5-aminosalicylic acid (Mesalamine) diffusion extracellular to periplasm, no gene assigned.
- 5-Aminosalicylic Acid (Mesalamine) [periplasm] ⇌ 5-Aminosalicylic Acid (Mesalamine) [cytosol]. 5-aminosalicylic acid permease, periplasmatic, no gene assigned.
- 5-Fluorouracil [extracellular space] ⇌ 5-Fluorouracil [periplasm]. 5-Fluorouracil diffusion extracellular to periplasm, no gene assigned.
- 5-Fluorouracil [periplasm] ⇌ 5-Fluorouracil [cytosol]. 5-Fluorouracil transport via Faciliated Diffusion, periplasmatic, no gene assigned.
- 5-Methyltetrahydrofolate [extracellular space] ⇌ 5-Methyltetrahydrofolate [periplasm]. 5-Methyltetrahydrofolate diffusion extracellular to periplasm, no gene assigned.
- 5-hydroxy-fluvastatin-glucuronide [extracellular space] ⇌ 5-hydroxy-fluvastatin-glucuronide [periplasm]. 5-hydroxy-fluvastatin-glucuronide diffusion extracellular to periplasm, no gene assigned.
- 5-hydroxy-fluvastatin-glucuronide [periplasm] + H+ [periplasm] → 5-hydroxy-fluvastatin-glucuronide [cytosol] + H+ [cytosol]. Glucuronate transport in via proton symport 5-hydroxy-fluvastatin-glucuronide, periplasmatic, no gene assigned.
- 5-hydroxy-fluvastatin [cytosol] → 5-hydroxy-fluvastatin [periplasm]. beta-glucuronidase reaction product export 5-hydroxy-fluvastatin, periplasmatic, no gene assigned.
- 5-hydroxy-fluvastatin [extracellular space] ⇌ 5-hydroxy-fluvastatin [periplasm]. 5-hydroxy-fluvastatin diffusion extracellular to periplasm, no gene assigned.
- 5-Hydroxy-Sulfapyridine-O-Glucuronide [extracellular space] ⇌ 5-Hydroxy-Sulfapyridine-O-Glucuronide [periplasm]. 5-Hydroxy-Sulfapyridine-O-Glucuronide diffusion extracellular to periplasm, no gene assigned.
- 5-Hydroxy-Sulfapyridine-O-Glucuronide [periplasm] + H+ [periplasm] → 5-Hydroxy-Sulfapyridine-O-Glucuronide [cytosol] + H+ [cytosol]. Glucuronate transport in via proton symport 5-Hydroxy-Sulfapyridine-O-Glucuronide, periplasmatic, no gene assigned.
- 5-Hydroxy-Sulfapyridine [cytosol] → 5-Hydroxy-Sulfapyridine [periplasm]. beta-glucuronidase reaction product export 5-Hydroxy-Sulfapyridine, periplasmatic, no gene assigned.
- 5-Hydroxy-Sulfapyridine [extracellular space] ⇌ 5-Hydroxy-Sulfapyridine [periplasm]. 5-Hydroxy-Sulfapyridine diffusion extracellular to periplasm, no gene assigned.
- 6-beta-OH-gliclazide-glucuronide [extracellular space] ⇌ 6-beta-OH-gliclazide-glucuronide [periplasm]. 6-beta-OH-gliclazide-glucuronide diffusion extracellular to periplasm, no gene assigned.
- 6-beta-OH-gliclazide-glucuronide [periplasm] + H+ [periplasm] → 6-beta-OH-gliclazide-glucuronide [cytosol] + H+ [cytosol]. Glucuronate transport in via proton symport 6-beta-OH-gliclazide-glucuronide, periplasmatic, no gene assigned.
- 6-beta-OH-gliclazide [cytosol] → 6-beta-OH-gliclazide [periplasm]. beta-glucuronidase reaction product export 6-beta-OH-gliclazide, periplasmatic, no gene assigned.
- 6-beta-OH-gliclazide [extracellular space] ⇌ 6-beta-OH-gliclazide [periplasm]. 6-beta-OH-gliclazide diffusion extracellular to periplasm, no gene assigned.
- 6-hydroxy-fluvastatin-glucuronide [extracellular space] ⇌ 6-hydroxy-fluvastatin-glucuronide [periplasm]. 6-hydroxy-fluvastatin-glucuronide diffusion extracellular to periplasm, no gene assigned.
- 6-hydroxy-fluvastatin-glucuronide [periplasm] + H+ [periplasm] → 6-hydroxy-fluvastatin-glucuronide [cytosol] + H+ [cytosol]. Glucuronate transport in via proton symport 6-hydroxy-fluvastatin-glucuronide, periplasmatic, no gene assigned.
- 6-hydroxy-fluvastatin [cytosol] → 6-hydroxy-fluvastatin [periplasm]. beta-glucuronidase reaction product export 6-hydroxy-fluvastatin, periplasmatic, no gene assigned.
- 6-hydroxy-fluvastatin [extracellular space] ⇌ 6-hydroxy-fluvastatin [periplasm]. 6-hydroxy-fluvastatin diffusion extracellular to periplasm, no gene assigned.
- 7-Aminoclonazepam [extracellular space] ⇌ 7-Aminoclonazepam [periplasm]. 7-Aminoclonazepam diffusion extracellular to periplasm, no gene assigned.
- 7-beta-OH-gliclazide-glucuronide [extracellular space] ⇌ 7-beta-OH-gliclazide-glucuronide [periplasm]. 7-beta-OH-gliclazide-glucuronide diffusion extracellular to periplasm, no gene assigned.
- 7-beta-OH-gliclazide-glucuronide [periplasm] + H+ [periplasm] → 7-beta-OH-gliclazide-glucuronide [cytosol] + H+ [cytosol]. Glucuronate transport in via proton symport (in),7-beta-OH-gliclazide-glucuronide, periplasmatic, no gene assigned.
- 7-beta-OH-gliclazide [cytosol] → 7-beta-OH-gliclazide [periplasm]. beta-glucuronidase reaction product export,7-beta-OH-gliclazide, periplasmatic, no gene assigned.
- 7-beta-OH-gliclazide [extracellular space] ⇌ 7-beta-OH-gliclazide [periplasm]. 7-beta-OH-gliclazide diffusion extracellular to periplasm, no gene assigned.
- 7-Dehydrochenodeoxycholate [extracellular space] ⇌ 7-Dehydrochenodeoxycholate [periplasm]. 7-Dehydrochenodeoxycholate diffusion extracellular to periplasm, no gene assigned.
- 3alpha,12alpha-Dihydroxy-7-oxo-5beta-cholanate [extracellular space] ⇌ 3alpha,12alpha-Dihydroxy-7-oxo-5beta-cholanate [periplasm]. 3alpha,12alpha-Dihydroxy-7-oxo-5beta-cholanate diffusion extracellular to periplasm, no gene assigned.
- 3alpha,12alpha-Dihydroxy-7-oxo-5beta-cholanate [periplasm] + H+ [periplasm] ⇌ 3alpha,12alpha-Dihydroxy-7-oxo-5beta-cholanate [cytosol] + H+ [cytosol]. Bile acid transport, 7-Dehydrocholate, periplasmatic, no gene assigned.
- 7-hydroxy-Efavirenz Glucuronide [extracellular space] ⇌ 7-hydroxy-Efavirenz Glucuronide [periplasm]. 7-hydroxy-Efavirenz Glucuronide diffusion extracellular to periplasm, no gene assigned.
- 7-hydroxy-Efavirenz Glucuronide [periplasm] + H+ [periplasm] → 7-hydroxy-Efavirenz Glucuronide [cytosol] + H+ [cytosol]. Glucuronate transport in via proton symport 7-hydroxy-Efavirenz Glucuronide, periplasmatic, no gene assigned.
- 7-hydroxy-Efavirenz [cytosol] → 7-hydroxy-Efavirenz [periplasm]. beta-glucuronidase reaction product export 7-hydroxy-Efavirenz, periplasmatic, no gene assigned.
- 7-hydroxy-Efavirenz [extracellular space] ⇌ 7-hydroxy-Efavirenz [periplasm]. 7-hydroxy-Efavirenz diffusion extracellular to periplasm, no gene assigned.
- 8,14-Dihydroxyefavirenz Glucuronide [extracellular space] ⇌ 8,14-Dihydroxyefavirenz Glucuronide [periplasm]. 8,14-Dihydroxyefavirenz Glucuronide diffusion extracellular to periplasm, no gene assigned.
- 8,14-Dihydroxyefavirenz Glucuronide [periplasm] + H+ [periplasm] → 8,14-Dihydroxyefavirenz Glucuronide [cytosol] + H+ [cytosol]. Glucuronate transport in via proton symport 8 14-Dihydroxyefavirenz Glucuronide, periplasmatic, no gene assigned.
- 8,14-Dihydroxyefavirenz [cytosol] → 8,14-Dihydroxyefavirenz [periplasm]. beta-glucuronidase reaction product export 8 14-Dihydroxyefavirenz, periplasmatic, no gene assigned.
- 8,14-Dihydroxyefavirenz [extracellular space] ⇌ 8,14-Dihydroxyefavirenz [periplasm]. 8,14-Dihydroxyefavirenz diffusion extracellular to periplasm, no gene assigned.
- 8-hydroxy-Efavirenz Glucuronide [extracellular space] ⇌ 8-hydroxy-Efavirenz Glucuronide [periplasm]. 8-hydroxy-Efavirenz Glucuronide diffusion extracellular to periplasm, no gene assigned.
- 8-hydroxy-Efavirenz Glucuronide [periplasm] + H+ [periplasm] → 8-hydroxy-Efavirenz Glucuronide [cytosol] + H+ [cytosol]. Glucuronate transport in via proton symport 8-hydroxy-Efavirenz Glucuronide, periplasmatic, no gene assigned.
- 8-hydroxy-Efavirenz [cytosol] → 8-hydroxy-Efavirenz [periplasm]. beta-glucuronidase reaction product export 8-hydroxy-Efavirenz, periplasmatic, no gene assigned.
- 8-hydroxy-Efavirenz [extracellular space] ⇌ 8-hydroxy-Efavirenz [periplasm]. 8-hydroxy-Efavirenz diffusion extracellular to periplasm, no gene assigned.
- N-Acetyl-5-Aminosalicylic Acid [cytosol] ⇌ N-Acetyl-5-Aminosalicylic Acid [periplasm]. N-Acetyl-5-Aminosalicylic Acid permease, periplasmatic, no gene assigned.
- N-Acetyl-5-Aminosalicylic Acid [extracellular space] ⇌ N-Acetyl-5-Aminosalicylic Acid [periplasm]. N-Acetyl-5-Aminosalicylic Acid diffusion extracellular to periplasm, no gene assigned.
- Acetoacetate [extracellular space] ⇌ Acetoacetate [periplasm]. acetoacetate diffusion extracellular to periplasm, no gene assigned.
- Acetoacetate [periplasm] + H+ [periplasm] ⇌ Acetoacetate [cytosol] + H+ [cytosol]. Acetoacetate Transport via Proton Symport, periplasmatic, no gene assigned.
- Acetaldehyde [extracellular space] ⇌ Acetaldehyde [periplasm]. acetaldehyde diffusion extracellular to periplasm, no gene assigned.
- Acetaldehyde [periplasm] ⇌ Acetaldehyde [cytosol]. Acetaldehyde Reversible Transport, periplasmatic, no gene assigned.
- N-acetyl-D-glucosamine [extracellular space] ⇌ N-acetyl-D-glucosamine [periplasm]. N-acetyl-D-glucosamine diffusion extracellular to periplasm, no gene assigned.
- N-acetyl-D-glucosamine [periplasm] + Phosphoenolpyruvate [cytosol] → N-acetyl-D-glucosamine 6-phosphate(2-) [cytosol] + Pyruvate [cytosol]. N-Acetyl-D-glucosamine transport via PEP:Pyr PTS, periplasmatic, no gene assigned.
- N-Acetylisoniazid [cytosol] ⇌ N-Acetylisoniazid [periplasm]. N-Acetylisoniazid permease, periplasmatic, no gene assigned.
- N-Acetylisoniazid [extracellular space] ⇌ N-Acetylisoniazid [periplasm]. N-Acetylisoniazid diffusion extracellular to periplasm, no gene assigned.
- Acetaminophen glucuronide [extracellular space] ⇌ Acetaminophen glucuronide [periplasm]. Acetaminophen glucuronide diffusion extracellular to periplasm, no gene assigned.
- Acetaminophen glucuronide [periplasm] + H+ [periplasm] → Acetaminophen glucuronide [cytosol] + H+ [cytosol]. Glucuronate transport in via proton symport Acetaminophen glucuronide, periplasmatic, no gene assigned.
- Acetaminophen Glucuronide [extracellular space] ⇌ Acetaminophen Glucuronide [periplasm]. Acetaminophen Glucuronide diffusion extracellular to periplasm, no gene assigned.
- Acetaminophen Glucuronide [periplasm] + H+ [periplasm] → Acetaminophen Glucuronide [cytosol] + H+ [cytosol]. Glucuronate transport in via proton symport Acetaminophen Glucuronide, periplasmatic, no gene assigned.
- acetaminophen/ paracetamol [cytosol] → acetaminophen/ paracetamol [periplasm]. beta-glucuronidase reaction product export Acetaminophen, periplasmatic, no gene assigned.
- acetaminophen/ paracetamol [extracellular space] ⇌ acetaminophen/ paracetamol [periplasm]. acetaminophen/ paracetamol diffusion extracellular to periplasm, no gene assigned.
- Acetyl 4-Aminobenzoylglycine Glucuronide [extracellular space] ⇌ Acetyl 4-Aminobenzoylglycine Glucuronide [periplasm]. Acetyl 4-Aminobenzoylglycine Glucuronide diffusion extracellular to periplasm, no gene assigned.
- Acetyl 4-Aminobenzoylglycine Glucuronide [periplasm] + H+ [periplasm] → Acetyl 4-Aminobenzoylglycine Glucuronide [cytosol] + H+ [cytosol]. Glucuronate transport in via proton symport Acetyl 4-Aminobenzoylglycine Glucuronide, periplasmatic, no gene assigned.
- Acetyl 4-Aminobenzoylglycine [cytosol] → Acetyl 4-Aminobenzoylglycine [periplasm]. beta-glucuronidase reaction product export Acetyl 4-Aminobenzoylglycine, periplasmatic, no gene assigned.
- Acetyl 4-Aminobenzoylglycine [extracellular space] ⇌ Acetyl 4-Aminobenzoylglycine [periplasm]. Acetyl 4-Aminobenzoylglycine diffusion extracellular to periplasm, no gene assigned.
- Acetate [extracellular space] ⇌ Acetate [periplasm]. acetate diffusion extracellular to periplasm, no gene assigned.
- Acetate [periplasm] ⇌ Acetate [cytosol]. acetate transporter, periplasmatic, no gene assigned.
- Adenosine [extracellular space] ⇌ Adenosine [periplasm]. Adenosine diffusion extracellular to periplasm, no gene assigned.
- Adenosine [periplasm] + H+ [periplasm] ⇌ Adenosine [cytosol] + H+ [cytosol]. Adenosine Transport Cnt3, periplasmatic, no gene assigned.
- Adenosylcobalamin [extracellular space] ⇌ Adenosylcobalamin [periplasm]. Adenosylcobalamin diffusion extracellular to periplasm, no gene assigned.
- Adenosylcobalamin [periplasm] + ATP [cytosol] + H2O [cytosol] → Adenosylcobalamin [cytosol] + ADP [cytosol] + H+ [cytosol] + phosphate [cytosol]. Adenosylcobalamin transport via ABC system, periplasmatic, no gene assigned.
- Adenosylcobalamin [cytosol] → Adenosylcobalamin [periplasm]. Release of B12 by SIMPle Diffusion, periplasmatic, no gene assigned.